A KEGG organism pathway
Organism: Ligilactobacillus salivarius JCM1046 (Prokaryotes > Bacteria > Bacilli > Ligilactobacillus)
Genes are placed on KEGG's reference pathway by orthology. The organism may not use every step.

## Genes
* lig (LSJ_1376c): NAD-dependent DNA ligase [K01972; EC 6.5.1.2]
* dnaB (LSJ_1773c): Replicative DNA helicase [K02314; EC 5.6.2.3]
* dnaG (LSJ_0931c): DNA primase [K02316; EC 2.7.7.101]
* LSJ_3114c: DNA primase, phage associated [K02316; EC 2.7.7.101]
* polA (LSJ_0533): DNA polymerase I [K02335; EC 2.7.7.7]
* dnaE (LSJ_0885): DNA polymerase III alpha subunit [K02337; EC 2.7.7.7]
* LSJ_3111c: DNA polymerase III, alpha subunit [K02337; EC 2.7.7.7]
* dnaN (LSJ_0002): DNA polymerase III, beta chain [K02338; EC 2.7.7.7]
* LSJ_3019: Putative DNA polymerase III, beta chain [K02338; EC 2.7.7.7]
* holA (LSJ_0742): DNA polymerase III, delta subunit [K02340; EC 2.7.7.7]
* holB (LSJ_1203c): DNA polymerase III, delta' subunit [K02341; EC 2.7.7.7]
* LSJ_0813c: DNA polymerase III alpha subunit [K02342; EC 2.7.7.7]
* dnaQ (LSJ_1142): DNA-directed DNA polymerase III, epsilon chain [K02342; EC 2.7.7.7]
* dnaX (LSJ_1208c): DNA polymerase III subunit gamma/tau [K02343; EC 2.7.7.7]
* LSJ_0008: Single-stranded DNA-binding protein [K03111]
* rnhA (LSJ_0417): Ribonuclease HI [K03469; EC 3.1.26.4]
* LSJ_0856c: RNase H [K03469; EC 3.1.26.4]
* dnaE (LSJ_0614): DNA polymerase III alpha subunit [K03763; EC 2.7.7.7]

This pathway is DNA replication - Ligilactobacillus salivarius JCM1046.
KEGG pathway lsj03030
Class: Genetic Information Processing > Replication and repair
